1263756.3 (emmamglass/Bacterial_Pathogens_GENRE_Database): Cysteine and methionine metabolism
Organism: Mycoplasmoides pneumoniae 54089
4 reactions and 3 genes.
The model file names no subsystems; reactions are grouped by the subsystem or pathway that their identifiers have in BiGG, VMH, KEGG or MetaCyc, so a group may be only a fragment of its pathway.
The model names genes by KEGG entries, such as mdv:C5Q96_00430. These are probably homologs, not this organism's own genes.

1. 2-keto-4-methylthiobutyrate transamination, EC 2.6.1.5, 2.6.1.57
   4-methylthio 2-oxobutyrate + L-Glutamate <=> 2-Oxoglutarate + L-Methionine  (cytosol)
   Genes: mdv:C5Q96_00430

2. Methionine Adenosyltransferase, EC 2.5.1.6
   H2O + ATP + L-Methionine => Phosphate + PPi + S-Adenosyl-L-methionine + H+  (cytosol)
   Genes: mpn:MPN060

3. 3-Mercaptolactate:NAD+ oxidoreductase, EC 1.1.1.27
   3-Mercaptolactate + NAD <=> Mercaptopyruvate + NADH + H+  (cytosol)
   Genes: mpn:MPN674

4. Glutathione:L-Cystine Oxidoreductase, EC 1.8.4.4
   2 GSH + L-Cystine <=> 2 L-Cysteine + Oxidized glutathione  (cytosol)